# Cardiolipin Biosynthesis CL(i-12:0/i-19:0/a-21:0/a-15:0) (SMP0053398, PW054306)

Organism: Homo sapiens
Category: Disease

## Steps
1. NADH + Dihydroxyacetone phosphate + Hydrogen Ion => NAD + Glycerol 3-phosphate; enzyme: Glycerol-3-phosphate dehydrogenase [NAD(+)], cytoplasmic (GPD1)
2. Isododecanoyl-CoA + Glycerol 3-phosphate => Coenzyme A + LPA(i-12:0/0:0); enzyme: Glycerol-3-phosphate acyltransferase 1, mitochondrial (GPAM)
3. LPA(i-12:0/0:0) + Isononadecanoyl-CoA => Coenzyme A + PA(i-12:0/i-19:0); enzyme: 1-acyl-sn-glycerol-3-phosphate acyltransferase epsilon (AGPAT5)
4. Cytidine triphosphate + PA(i-12:0/i-19:0) => CDP-DG(i-12:0/i-19:0) + Pyrophosphate; enzyme: Phosphatidate cytidylyltransferase 2 (CDS2); EC 2.7.7.41
5. CDP-DG(i-12:0/i-19:0) + Glycerol 3-phosphate => Cytidine monophosphate + PGP(i-12:0/i-19:0); enzyme: CDP-diacylglycerol--glycerol-3-phosphate 3-phosphatidyltransferase, mitochondrial (PGS1); EC 2.7.8.5
6. Water + PGP(i-12:0/i-19:0) => PG(i-12:0/i-19:0) + Phosphate; enzyme: Phosphatidylglycerophosphatase and protein-tyrosine phosphatase 1 (PTPMT1)
7. CDP-DG(a-21:0/a-15:0) + PG(i-12:0/i-19:0) => Cytidine monophosphate + CL(i-12:0/i-19:0/a-21:0/a-15:0); enzyme: Cardiolipin synthase (CRLS1)

## Linked pathways
Glycolysis via Dihydroxyacetone phosphate

## Proteins
Phosphatidate cytidylyltransferase 2 (CDS2, O95674); Cardiolipin synthase (CRLS1, Q9UJA2); CDP-diacylglycerol--glycerol-3-phosphate 3-phosphatidyltransferase, mitochondrial (PGS1, Q32NB8); Glycerol-3-phosphate acyltransferase 1, mitochondrial (GPAM, Q9HCL2); Glycerol-3-phosphate dehydrogenase [NAD(+)], cytoplasmic (GPD1, P21695); Phosphatidylglycerophosphatase and protein-tyrosine phosphatase 1 (PTPMT1, Q8WUK0); 1-acyl-sn-glycerol-3-phosphate acyltransferase epsilon (AGPAT5, Q9NUQ2)

## Metabolites
CDP-DG(a-21:0/a-15:0); CDP-DG(i-12:0/i-19:0); CL(i-12:0/i-19:0/a-21:0/a-15:0); Coenzyme A; Cytidine monophosphate; Cytidine triphosphate; Dihydroxyacetone phosphate; Glycerol 3-phosphate; Hydrogen Ion; Isododecanoyl-CoA; Isononadecanoyl-CoA; LPA(i-12:0/0:0); NAD; NADH; PA(i-12:0/i-19:0); PG(i-12:0/i-19:0); PGP(i-12:0/i-19:0); Phosphate; Pyrophosphate; Water

## Description
Cardiolipin (CL) is an important component of the inner mitochondrial membrane where it constitutes about 20% of the total lipid composition. It is essential for the optimal function of numerous enzymes that are involved in mitochondrial energy metabolism. (Wikipedia) Cardiolipin biosynthesis occurs mainly in the mitochondria, but there also exists an alternative synthesis route for CDP-diacylglycerol that takes place in the endoplasmic reticulum. This second route may supplement this pathway. All membrane-localized enzymes are coloured dark green in the image. First, dihydroxyacetone phosphate (or glycerone phosphate) from glycolysis is used by the cytosolic enzyme glycerol-3-phosphate dehydrogenase [NAD(+)] to synthesize sn-glycerol 3-phosphate. Second, the mitochondrial outer membrane enzyme glycerol-3-phosphate acyltransferase esterifies an acyl-group to the sn-1 position of sn-glycerol 3-phosphate to form 1-acyl-sn-glycerol 3-phosphate (lysophosphatidic acid or LPA). Third, the enzyme 1-acyl-sn-glycerol-3-phosphate acyltransferase converts LPA into phosphatidic acid (PA or 1,2-diacyl-sn-glycerol 3-phosphate) by esterifying an acyl-group to the sn-2 position of the glycerol backbone. PA is then transferred to the inner mitochondrial membrane to continue cardiolipin synthesis. Fourth, magnesium-dependent phosphatidate cytidylyltransferase catalyzes the conversion of PA into CDP-diacylglycerol. Fifth, CDP-diacylglycerol--glycerol-3-phosphate 3-phosphatidyltransferase synthesizes phosphatidylglycerophosphate (PGP). Sixth, phosphatidylglycerophosphatase and protein-tyrosine phosphatase dephosphorylates PGP to form phosphatidylglycerol (PG). Last, cardiolipin synthase catalyzes the synthesis of cardiolipin by transferring a phosphatidyl group from a second CDP-diacylglycerol to PG. It requires a divalent metal cation cofactor. Newly synthesized cardiolipins undergo remodeling, a process carried out by the enzyme tafazzin. A mutated tafazzin gene disrupts this post-synthetic remodeling and causes Barth syndrome (BTHS), an X-linked human disease (PMID: 16973164). BTHS patients seem to lack acyl specificity and consequently, many potential cardiolipin species can exist (PMID: 16226238).

## References
PMID 16678169, PMID 21173190, PMID 22409430, PMID 18238778, PMID 16460752, PMID 24549054, PMID 7772607, PMID 14702039, PMID 17974005